Organism: Rattus norvegicus
Category: Metabolic

Reactions and transport:
1. NADH + Dihydroxyacetone phosphate + Hydrogen Ion => NAD + Glycerol 3-phosphate; catalyst: Glycerol-3-phosphate dehydrogenase [NAD(+)], cytoplasmic (Gpd1l)
2. Glycerol 3-phosphate + cis-Vaccenoyl-CoA => Coenzyme A + LPA(18:1(11Z)/0:0); catalyst: Glycerol-3-phosphate acyltransferase 2, mitochondrial (Gpat2)
3. Transport: LPA(18:1(11Z)/0:0) [Mitochondrial Outer Membrane] => LPA(18:1(11Z)/0:0) [Endoplasmic Reticulum Membrane]
4. Osbondoyl-CoA + LPA(18:1(11Z)/0:0) => Coenzyme A + PA(18:1(11Z)/22:5(4Z,7Z,10Z,13Z,16Z)); catalyst: 1-acylglycerol-3-phosphate O-acyltransferase 1
5. Water + PA(18:1(11Z)/22:5(4Z,7Z,10Z,13Z,16Z)) => DG(18:1(11Z)/22:5(4Z,7Z,10Z,13Z,16Z)/0:0) + Phosphate; catalyst: Lipin 2
6. Tetracosanoyl-CoA + DG(18:1(11Z)/22:5(4Z,7Z,10Z,13Z,16Z)/0:0) => Coenzyme A + TG(18:1(11Z)/22:5(4Z,7Z,10Z,13Z,16Z)/24:0); catalyst: Diacylglycerol O-acyltransferase (Dgat1)

Linked pathways:
Glycolysis via Dihydroxyacetone phosphate

Proteins:
Glycerol-3-phosphate dehydrogenase [NAD(+)] (Gpd1l, D3ZAP9); Glycerol-3-phosphate acyltransferase 2, mitochondrial (Gpat2, D3ZI76); 1-acylglycerol-3-phosphate O-acyltransferase 1; Lipin 2; Diacylglycerol O-acyltransferase 1 (Dgat1, Q9ERM3)

Metabolites:
Coenzyme A; DG(18:1(11Z)/22:5(4Z,7Z,10Z,13Z,16Z)/0:0); Dihydroxyacetone phosphate; Glycerol 3-phosphate; Hydrogen Ion; LPA(18:1(11Z)/0:0); NAD; NADH; Osbondoyl-CoA; PA(18:1(11Z)/22:5(4Z,7Z,10Z,13Z,16Z)); Phosphate; TG(18:1(11Z)/22:5(4Z,7Z,10Z,13Z,16Z)/24:0); Tetracosanoyl-CoA; Water; cis-Vaccenoyl-CoA

Description:
A triglyceride (TG, triacylglycerol, TAG, or triacylglyceride) is an ester derived from glycerol and three fatty acids. Triglycerides are the main constituents of body fat in humans and other animals, as well as vegetable fat. They are also present in the blood to enable the bidirectional transference of adipose fat and blood glucose from the liver, and are a major component of human skin oils (Wikipedia). De novo biosynthesis of triglycerides is also known as the phosphatidic acid pathway, and it is mainly associated with the liver and adipose tissue. All membrane-localized enzymes are coloured dark green in the image. First, dihydroxyacetone phosphate (or glycerone phosphate) from glycolysis is used by the cytosolic enzyme glycerol-3-phosphate dehydrogenase [NAD(+)] to synthesize sn-glycerol 3-phosphate. Second, the mitochondrial outer membrane enzyme glycerol-3-phosphate acyltransferase esterifies an acyl-group to the sn-1 position of sn-glycerol 3-phosphate to form 1-acyl-sn-glycerol 3-phosphate (lysophosphatidic acid or LPA). The next three steps are localized to the endoplasmic reticulum membrane. The enzyme 1-acyl-sn-glycerol-3-phosphate acyltransferase converts LPA into phosphatidic acid (1,2-diacyl-sn-glycerol 3-phosphate) by esterifying an acyl-group to the sn-2 position of the glycerol backbone. Next, magnesium-dependent phosphatidate phosphatase catalyzes the conversion of phosphatidic acid into diacylglycerol. Last, the enzyme diacylglycerol O-acyltransferase synthesizes triacylglycerol from diacylglycerol and a fatty acyl-CoA.

Pathway: De Novo Triacylglycerol Biosynthesis TG(18:1(11Z)/22:5(4Z,7Z,10Z,13Z,16Z)/24:0) (SMP0090385, PW091405)